One subsystem of Serinicoccus-marinus (paromita98/RECONSTRUCTION-OF-GENOME-SCALE-METABOLIC-MODEL), a genome-scale metabolic model of Serinicoccus marinus: 4 reactions and 2 genes.

1. L-arogenate:2-oxoglutarate aminotransferase, EC 2.6.1.78
   Oxaloacetate + Pretyrosine ⇌ L-Aspartate + Prephenate  (cytosol)
   Genes: NZ_CP043808_1_2527599_2528774
   KEGG R01731; MetaNetX MNXR107146

2. L-Phenylalanine:2-oxoglutarate aminotransferase, EC 2.6.1.1, 2.6.1.57, 2.6.1.27
   2-Oxoglutarate + L-Phenylalanine ⇌ L-Glutamate + Phenylpyruvate  (cytosol)
   Genes: NZ_CP043808_1_2527599_2528771
   MetaNetX MNXR102631

3. L-Tyrosine:2-oxoglutarate aminotransferase, EC 2.6.1.1
   2-Oxoglutarate + L-Tyrosine ⇌ L-Glutamate + p-hydroxyphenylpyruvate  (cytosol)
   Genes: NZ_CP043808_1_2527599_2528771
   KEGG R00734; MetaNetX MNXR105000

4. 2-keto-4-methylthiobutyrate transamination, EC 2.6.1.57
   L-Glutamate + 4-methylthio 2-oxobutyrate ⇌ 2-Oxoglutarate + L-Methionine  (cytosol)
   KEGG R07396; MetaNetX MNXR95923

Subsystem: tropane alkaloids biosynthesis